Pathway: Degradation of aromatic compounds - Burkholderia mallei FMH 23344
KEGG pathway bmaf01220
Organism: Burkholderia mallei FMH 23344 (Prokaryotes > Bacteria > Betaproteobacteria > Burkholderia)
Genes are placed on KEGG's reference pathway by orthology. The organism may not use every step.
Class: Pathway map

Benzoate degradation, benzoate => catechol / methylbenzoate => methylcatechol (module M00551, complete in this genome):
Step 1: Benzoate => (1R,6S)-1,6-Dihydroxycyclohexa-2,4-diene-1-carboxylate. Benzoate + NADH + H+ + Oxygen <=> (1R,6S)-1,6-Dihydroxycyclohexa-2,4-diene-1-carboxylate + NAD+ (R05621, EC 1.14.12.10). Catalysed by benzoate/toluate 1,2-dioxygenase subunit alpha: benA (DM51_3938); benzoate/toluate 1,2-dioxygenase subunit beta: benB (DM51_3937); benzoate/toluate 1,2-dioxygenase reductase component: benC (DM51_3936).
Step 2: (1R,6S)-1,6-Dihydroxycyclohexa-2,4-diene-1-carboxylate => Catechol. (1R,6S)-1,6-Dihydroxycyclohexa-2,4-diene-1-carboxylate + NAD+ <=> Catechol + NADH + CO2 + H+ (R00813, EC 1.3.1.25). Catalysed by dihydroxycyclohexadiene carboxylate dehydrogenase: DM51_3935.
Step 3: New starting compound: Toluate => cis-1,2-Dihydroxy-4-methylcyclohexa-3,5-diene-1-carboxylate. Toluate + Oxygen + NADH + H+ <=> cis-1,2-Dihydroxy-4-methylcyclohexa-3,5-diene-1-carboxylate + NAD+ (R05290, EC 1.14.12.-). Catalysed by benzoate/toluate 1,2-dioxygenase subunit alpha: benA; benzoate/toluate 1,2-dioxygenase subunit beta: benB; benzoate/toluate 1,2-dioxygenase reductase component: benC.
Step 4: cis-1,2-Dihydroxy-4-methylcyclohexa-3,5-diene-1-carboxylate => 4-Methylcatechol. cis-1,2-Dihydroxy-4-methylcyclohexa-3,5-diene-1-carboxylate + NAD+ <=> 4-Methylcatechol + CO2 + NADH + H+ (R05292, EC 1.3.1.67). Catalysed by dihydroxycyclohexadiene carboxylate dehydrogenase: DM51_3935.
Step 5: New starting compound: o-Toluate => 1,2-Dihydroxy-6-methylcyclohexa-3,5-dienecarboxylate. o-Toluate + Oxygen + NADH + H+ <=> 1,2-Dihydroxy-6-methylcyclohexa-3,5-dienecarboxylate + NAD+ (R05428, EC 1.14.12.-). Catalysed by benzoate/toluate 1,2-dioxygenase subunit alpha: benA; benzoate/toluate 1,2-dioxygenase subunit beta: benB; benzoate/toluate 1,2-dioxygenase reductase component: benC.
Step 6: 1,2-Dihydroxy-6-methylcyclohexa-3,5-dienecarboxylate => 2,3-Dihydroxytoluene. 1,2-Dihydroxy-6-methylcyclohexa-3,5-dienecarboxylate + NAD+ <=> 2,3-Dihydroxytoluene + NADH + CO2 + H+ (R05314, EC 1.3.1.68). Catalysed by dihydroxycyclohexadiene carboxylate dehydrogenase: DM51_3935.
Step 7: New starting compound: m-Methylbenzoate => 1,6-Dihydroxy-5-methylcyclohexa-2,4-dienecarboxylate. m-Methylbenzoate + NADH + Oxygen + H+ <=> 1,6-Dihydroxy-5-methylcyclohexa-2,4-dienecarboxylate + NAD+ (R05665, EC 1.14.12.-). Catalysed by benzoate/toluate 1,2-dioxygenase subunit alpha: benA; benzoate/toluate 1,2-dioxygenase subunit beta: benB; benzoate/toluate 1,2-dioxygenase reductase component: benC.
Step 8: 1,6-Dihydroxy-5-methylcyclohexa-2,4-dienecarboxylate => 2,3-Dihydroxytoluene. 1,6-Dihydroxy-5-methylcyclohexa-2,4-dienecarboxylate + NAD+ <=> 2,3-Dihydroxytoluene + CO2 + NADH + H+ (R05309, EC 1.3.1.-). Catalysed by dihydroxycyclohexadiene carboxylate dehydrogenase: DM51_3935.

Homoprotocatechuate degradation, homoprotocatechuate => 2-oxohept-3-enedioate (module M00533, complete in this genome):
Step 1: 3,4-Dihydroxyphenylacetate => 2-Hydroxy-5-carboxymethylmuconate semialdehyde. 3,4-Dihydroxyphenylacetate + Oxygen <=> 2-Hydroxy-5-carboxymethylmuconate semialdehyde (R03303, EC 1.13.11.15). Catalysed by 3,4-dihydroxyphenylacetate 2,3-dioxygenase: hpaD (DM51_4806).
Step 2: 2-Hydroxy-5-carboxymethylmuconate semialdehyde => 5-Carboxymethyl-2-hydroxymuconate. 2-Hydroxy-5-carboxymethylmuconate semialdehyde + NAD+ + H2O <=> 5-Carboxymethyl-2-hydroxymuconate + NADH + H+ (R04418, EC 1.2.1.60). Catalysed by 5-carboxymethyl-2-hydroxymuconic-semialdehyde dehydrogenase: hpaE (DM51_4807).
Step 3: 5-Carboxymethyl-2-hydroxymuconate <=> 5-Carboxy-2-oxohept-3-enedioate (R04379, EC 5.3.3.10). Catalysed by 5-carboxymethyl-2-hydroxymuconate isomerase: DM51_4805.
Step 4: 5-Carboxy-2-oxohept-3-enedioate => 2-Hydroxyhepta-2,4-dienedioate. 5-Carboxy-2-oxohept-3-enedioate <=> 2-Hydroxyhepta-2,4-dienedioate + CO2 (R04380, EC 4.1.1.68). Catalysed by 5-oxopent-3-ene-1,2,5-tricarboxylate decarboxylase / 2-hydroxyhepta-2,4-diene-1,7-dioate isomerase: hpaG (DM51_4808), hpaG (DM51_4809).
Step 5: 2-Hydroxyhepta-2,4-dienedioate => 2-Oxohept-3-enedioate. 2-Oxohept-3-enedioate <=> 2-Hydroxyhepta-2,4-dienedioate (R04134, EC 5.3.3.-). Catalysed by 5-oxopent-3-ene-1,2,5-tricarboxylate decarboxylase / 2-hydroxyhepta-2,4-diene-1,7-dioate isomerase: hpaG.

Catechol ortho-cleavage, catechol => 3-oxoadipate (module M00568, complete in this genome):
Step 1: Catechol => cis,cis-Muconate. Catechol + Oxygen <=> cis,cis-Muconate (R00817, EC 1.13.11.1). Catalysed by catechol 1,2-dioxygenase: catA (DM51_3951).
Step 2: cis,cis-Muconate <=> (S)-5-Oxo-2,5-dihydrofuran-2-acetate (R06989, EC 5.5.1.1). Catalysed by muconate cycloisomerase: DM51_3952.
Step 3: (S)-5-Oxo-2,5-dihydrofuran-2-acetate <=> 2-Oxo-2,3-dihydrofuran-5-acetate (R06990, EC 5.3.3.4). Catalysed by muconolactone D-isomerase: catC (DM51_3950).
Step 4: 2-Oxo-2,3-dihydrofuran-5-acetate => 3-Oxoadipate. 2-Oxo-2,3-dihydrofuran-5-acetate + H2O <=> 3-Oxoadipate (R02991, EC 3.1.1.24). Catalysed by 3-oxoadipate enol-lactonase: pcaD (DM51_3825).

Further reactions:
2-Hydroxymuconate <=> gamma-Oxalocrotonate (R03966, EC 5.3.2.6). Catalysed by 4-oxalocrotonate tautomerase: DM51_4029.
2-Hydroxy-5-methyl-cis,cis-muconate <=> 2-Oxo-5-methyl-cis-muconate (R05389, EC 5.3.2.6). Catalysed by 4-oxalocrotonate tautomerase: DM51_4029.
trans-Cinnamate => cis-3-(3-Carboxyethenyl)-3,5-cyclohexadiene-1,2-diol. trans-Cinnamate + Oxygen + NADH + H+ <=> cis-3-(3-Carboxyethenyl)-3,5-cyclohexadiene-1,2-diol + NAD+ (R06783, EC 1.14.12.19). Catalysed by 3-phenylpropionate/trans-cinnamate dioxygenase ferredoxin reductase component: DM51_4979; 3-phenylpropionate/trans-cinnamate dioxygenase ferredoxin component: DM51_4991.
trans-3-Hydroxycinnamate => trans-2,3-Dihydroxycinnamate. trans-3-Hydroxycinnamate + Oxygen + NADH + H+ <=> trans-2,3-Dihydroxycinnamate + H2O + NAD+ (R06787, EC 1.14.13.127). Catalysed by 3-(3-hydroxy-phenyl)propionate hydroxylase: DM51_1717.
p-Tolualdehyde => Toluate. p-Tolualdehyde + NADP+ + H2O <=> Toluate + NADPH + H+ (R05289, EC 1.2.1.28). Catalysed by benzaldehyde dehydrogenase (NAD): DM51_142.
2-Methylbenzaldehyde => o-Toluate. 2-Methylbenzaldehyde + NADP+ + H2O <=> o-Toluate + NADPH + H+ (R05663, EC 1.2.1.28). Catalysed by benzaldehyde dehydrogenase (NAD): DM51_142.
3-Methylbenzaldehyde => m-Methylbenzoate. 3-Methylbenzaldehyde + NADP+ + H2O <=> m-Methylbenzoate + NADPH + H+ (R05664, EC 1.2.1.28). Catalysed by benzaldehyde dehydrogenase (NAD): DM51_142.
Benzaldehyde => Benzoate. Benzaldehyde + NAD+ + H2O <=> Benzoate + NADH + H+ (R01419, EC 1.2.1.28). Catalysed by benzaldehyde dehydrogenase (NAD): DM51_142.
4-Methylcatechol => 3-Methyl-cis,cis-hexadienedioate. 4-Methylcatechol + Oxygen <=> 3-Methyl-cis,cis-hexadienedioate (R05299, EC 1.13.11.1). Catalysed by catechol 1,2-dioxygenase: catA.
3-Methyl-cis,cis-hexadienedioate <=> 3-Methylmuconolactone (R09229, EC 5.5.1.1). Catalysed by muconate cycloisomerase: DM51_3952.
Toluate => cis-1,2-Dihydroxy-4-methylcyclohexa-3,5-diene-1-carboxylate. Toluate + Oxygen + NADPH + H+ <=> cis-1,2-Dihydroxy-4-methylcyclohexa-3,5-diene-1-carboxylate + NADP+ (R05291, EC 1.14.12.-). Catalysed by benzoate/toluate 1,2-dioxygenase subunit alpha: benA; benzoate/toluate 1,2-dioxygenase subunit beta: benB; benzoate/toluate 1,2-dioxygenase reductase component: benC.
cis-1,2-Dihydroxy-4-methylcyclohexa-3,5-diene-1-carboxylate => 4-Methylcatechol. cis-1,2-Dihydroxy-4-methylcyclohexa-3,5-diene-1-carboxylate + NADP+ <=> 4-Methylcatechol + CO2 + NADPH + H+ (R05293, EC 1.3.1.67). Catalysed by dihydroxycyclohexadiene carboxylate dehydrogenase: DM51_3935.
3,4-Dihydroxybenzoate => 3-Carboxy-cis,cis-muconate. 3,4-Dihydroxybenzoate + Oxygen <=> 3-Carboxy-cis,cis-muconate (R01631, EC 1.13.11.3). Catalysed by protocatechuate 3,4-dioxygenase, alpha subunit: pcaG (DM51_4661); protocatechuate 3,4-dioxygenase, beta subunit: pcaH (DM51_4662).
3-Carboxy-cis,cis-muconate => 2-Carboxy-2,5-dihydro-5-oxofuran-2-acetate. 2-Carboxy-2,5-dihydro-5-oxofuran-2-acetate <=> 3-Carboxy-cis,cis-muconate (R03307, EC 5.5.1.2). Catalysed by 3-carboxy-cis,cis-muconate cycloisomerase: pcaB (DM51_3824).
2-Carboxy-2,5-dihydro-5-oxofuran-2-acetate => 2-Oxo-2,3-dihydrofuran-5-acetate. 2-Carboxy-2,5-dihydro-5-oxofuran-2-acetate <=> 2-Oxo-2,3-dihydrofuran-5-acetate + CO2 (R03470, EC 4.1.1.44). Catalysed by 4-carboxymuconolactone decarboxylase: DM51_1087, DM51_3757, pcaC (DM51_3826), DM51_4947.
4-Hydroxybenzoate => 3,4-Dihydroxybenzoate. 4-Hydroxybenzoate + Oxygen + NADPH + H+ <=> 3,4-Dihydroxybenzoate + NADP+ + H2O (R01298, EC 1.14.13.2). Catalysed by p-hydroxybenzoate 3-monooxygenase: DM51_3821.
Benzoate => (1R,6S)-1,6-Dihydroxycyclohexa-2,4-diene-1-carboxylate. Benzoate + NADPH + H+ + Oxygen <=> (1R,6S)-1,6-Dihydroxycyclohexa-2,4-diene-1-carboxylate + NADP+ (R05622, EC 1.14.12.10). Catalysed by benzoate/toluate 1,2-dioxygenase subunit alpha: benA; benzoate/toluate 1,2-dioxygenase subunit beta: benB; benzoate/toluate 1,2-dioxygenase reductase component: benC.
3-Hydroxybenzaldehyde => 3-Hydroxybenzoate. 3-Hydroxybenzaldehyde + NAD+ + H2O <=> 3-Hydroxybenzoate + NADH + H+ (R07667, EC 1.2.1.28). Catalysed by benzaldehyde dehydrogenase (NAD): DM51_142.
Phenol => 4-Hydroxybenzoate. 4-Hydroxybenzoate <=> Phenol + CO2 (R01238, EC 4.1.1.61). Catalysed by flavin prenyltransferase: DM51_4226.
epsilon-Caprolactone => 6-Hydroxyhexanoic acid. epsilon-Caprolactone + H2O <=> 6-Hydroxyhexanoic acid (R03751, EC 3.1.1.17, 3.1.1.83). Catalysed by gluconolactonase: DM51_3814; epsilon-lactone hydrolase: DM51_3147.
(4R,7R)-4-Isopropenyl-7-methyl-2-oxo-oxepanone => (3R)-6-Hydroxy-3-isopropenyl-heptanoate. (4R,7R)-4-Isopropenyl-7-methyl-2-oxo-oxepanone + H2O <=> (3R)-6-Hydroxy-3-isopropenyl-heptanoate (R06390, EC 3.1.1.83). Catalysed by epsilon-lactone hydrolase: DM51_3147.
3-(3-Hydroxyphenyl)propanoic acid => 3-(2,3-Dihydroxyphenyl)propanoate. 3-(3-Hydroxyphenyl)propanoic acid + Oxygen + NADH + H+ <=> 3-(2,3-Dihydroxyphenyl)propanoate + H2O + NAD+ (R06786, EC 1.14.13.127). Catalysed by 3-(3-hydroxy-phenyl)propionate hydroxylase: DM51_1717.
Phenylpropanoate => cis-3-(Carboxy-ethyl)-3,5-cyclo-hexadiene-1,2-diol. Phenylpropanoate + Oxygen + NADH + H+ <=> cis-3-(Carboxy-ethyl)-3,5-cyclo-hexadiene-1,2-diol + NAD+ (R06782, EC 1.14.12.19). Catalysed by 3-phenylpropionate/trans-cinnamate dioxygenase ferredoxin reductase component: DM51_4979; 3-phenylpropionate/trans-cinnamate dioxygenase ferredoxin component: DM51_4991.
1-Hydroxymethylnaphthalene => 1-Naphthaldehyde. 1-Hydroxymethylnaphthalene + NAD+ <=> 1-Naphthaldehyde + NADH + H+ (R06917, EC 1.1.1.1). Catalysed by S-(hydroxymethyl)glutathione dehydrogenase / alcohol dehydrogenase: DM51_119; alcohol dehydrogenase, propanol-preferring: adhA (DM51_3893), DM51_3920.
(2-Naphthyl)methanol => 2-Naphthaldehyde. (2-Naphthyl)methanol + NAD+ <=> 2-Naphthaldehyde + NADH + H+ (R06927, EC 1.1.1.1). Catalysed by S-(hydroxymethyl)glutathione dehydrogenase / alcohol dehydrogenase: DM51_119; alcohol dehydrogenase, propanol-preferring: adhA, DM51_3920.
2-Fluorobenzoate => 6-Fluorocyclohexadiene-cis,cis-1,2-diol-1-carboxylate. 2-Fluorobenzoate + NADH + H+ + Oxygen <=> 6-Fluorocyclohexadiene-cis,cis-1,2-diol-1-carboxylate + NAD+ (R08101, EC 1.14.12.10). Catalysed by benzoate/toluate 1,2-dioxygenase subunit alpha: benA; benzoate/toluate 1,2-dioxygenase subunit beta: benB; benzoate/toluate 1,2-dioxygenase reductase component: benC.
3-Fluorobenzoate => 5-Fluorocyclohexadiene-cis,cis-1,2-diol-1-carboxylate. 3-Fluorobenzoate + NADH + H+ + Oxygen <=> 5-Fluorocyclohexadiene-cis,cis-1,2-diol-1-carboxylate + NAD+ (R08109, EC 1.14.12.10). Catalysed by benzoate/toluate 1,2-dioxygenase subunit alpha: benA; benzoate/toluate 1,2-dioxygenase subunit beta: benB; benzoate/toluate 1,2-dioxygenase reductase component: benC.
5-Fluorocyclohexadiene-cis,cis-1,2-diol-1-carboxylate => 4-Fluorocatechol. 5-Fluorocyclohexadiene-cis,cis-1,2-diol-1-carboxylate + NAD+ <=> 4-Fluorocatechol + NADH + CO2 + H+ (R08112, EC 1.3.1.25). Catalysed by dihydroxycyclohexadiene carboxylate dehydrogenase: DM51_3935.
4-Fluorobenzoate => 4-Fluorocyclohexadiene-cis,cis-1,2-diol-1-carboxylate. 4-Fluorobenzoate + NADH + H+ + Oxygen <=> 4-Fluorocyclohexadiene-cis,cis-1,2-diol-1-carboxylate + NAD+ (R08110, EC 1.14.12.10). Catalysed by benzoate/toluate 1,2-dioxygenase subunit alpha: benA; benzoate/toluate 1,2-dioxygenase subunit beta: benB; benzoate/toluate 1,2-dioxygenase reductase component: benC.
4-Fluorocyclohexadiene-cis,cis-1,2-diol-1-carboxylate => 4-Fluorocatechol. 4-Fluorocyclohexadiene-cis,cis-1,2-diol-1-carboxylate + NAD+ <=> 4-Fluorocatechol + NADH + CO2 + H+ (R08113, EC 1.3.1.25). Catalysed by dihydroxycyclohexadiene carboxylate dehydrogenase: DM51_3935.

Modules complete in this genome:
Homoprotocatechuate degradation, homoprotocatechuate => 2-oxohept-3-enedioate (M00533)
Benzoate degradation, benzoate => catechol / methylbenzoate => methylcatechol (M00551)
Catechol ortho-cleavage, catechol => 3-oxoadipate (M00568)
